Sulfur metabolism in Escherichia coli p0305293 11
Subsystem of AGORA2 Escherichia coli p0305293 11, a genome-scale metabolic model of Escherichia coli p0305293 11, version 2.01. It holds 8 reactions and 10 genes.

- Menaquinol 8 + Phosphoadenosine phosphosulfate → 2 H+ + Menaquinone 8 + adenosine 3,5-bismonophosphate(4-) + Sulfite in the cytosol. Adenosine phosphosulfate reductase (Menaquinol) (EC 1.8.4.8), encoded by 1116099.3.3232_12.peg.
- 5 H+ + 3 NADPH + Sulfite → 3 H2O + Hydrogen sulfide + 3 NADP+ in the cytosol. sulfite reductase (NADPH2) (EC 1.8.1.2), encoded by 1116099.3.3233_14.peg or 1116099.3.3234_15.peg.
- hydrogen cyanide + thiosulfate(2-) ⇌ H+ + Sulfite + thiocyanate in the cytosol. Thiosulfate Sulfurtransferase (EC 2.8.1.1), encoded by ECP030529311_RS20420.
- ATP + GTP + H2O + sulfate → 5-adenylyl sulfate(2-) + GDP + phosphate + Diphosphate in the cytosol. Sulfate adenyltransferase (EC 2.7.7.4), encoded by ECP030529311_RS16635 and ECP030529311_RS16640.
- 2-Oxoglutarate + O2 + Taurine → Aminoacetaldehyde + CO2 + H+ + Sulfite + Succinate in the cytosol. Taurine dioxygenase (EC 1.14.11.17), encoded by ECP030529311_RS03520.
- Reduced FMN + O2 + Taurine → Aminoacetaldehyde + FMN + H2O + H+ + Sulfite in the cytosol. FMN-dependent monooxygenase taurine, encoded by ECP030529311_RS07090.
- H2O + Phosphoadenosine phosphosulfate + Reduced thioredoxin → AMP + 2 H+ + phosphate + Sulfite + Oxidized thioredoxin in the cytosol. AMP,sulfite:thioredoxin-disulfide oxidoreductase(adenosine-5-phosphosulfate-forming) (EC 1.8.4.10), encoded by unknown gene and ECP030529311_RS16695.
- H+ + NADPH + Oxidized thioredoxin ⇌ NADP+ + Reduced thioredoxin in the cytosol. Thioredoxin reductase (EC 1.8.1.9), encoded by ECP030529311_RS06850.